A KEGG organism pathway
Organism: Acinetobacter sp. WCHAc010052 (Prokaryotes > Bacteria > other Gammaproteobacteria > Acinetobacter)
Projected from a reference pathway through KEGG orthologs, so not all of it need apply to this organism.
Only part of this genome's gene assignments is listed here.

[Reaction sequence 1 (genes listed for only part of it)]
1) Carbamoyl phosphate + L-Ornithine => L-Citrulline. Carbamoyl phosphate + L-Ornithine <=> Orthophosphate + L-Citrulline (R01398, EC 2.1.3.3). Catalysed by ornithine carbamoyltransferase: argF (CDG61_08080).
2) L-Citrulline + L-Aspartate => N-(L-Arginino)succinate. Reaction R01954.
3) N-(L-Arginino)succinate => L-Arginine + Fumarate. N-(L-Arginino)succinate <=> Fumarate + L-Arginine (R01086, EC 4.3.2.1). Catalysed by argininosuccinate lyase: argH (CDG61_16135).

[Further reactions]
  N-Acetyl-L-glutamate => N-Acetyl-L-glutamate 5-phosphate. ATP + N-Acetyl-L-glutamate <=> ADP + N-Acetyl-L-glutamate 5-phosphate (R02649, EC 2.7.2.8). Catalysed by acetylglutamate kinase: argB (CDG61_04165).

The pathway described above: Arginine biosynthesis - Acinetobacter sp. WCHAc010052
KEGG pathway acwc00220
Class: Metabolism > Amino acid metabolism
